AGORA2 Staphylococcus epidermidis VCU028: Starch and sucrose metabolism
Organism: Staphylococcus epidermidis VCU028
4 reactions and 4 genes.

reaction | equation | compartment | EC | gene rule | PMID
FFSD: beta-fructofuranosidase | H2O + Sucrose 6-phosphate → D-Fructose + D-Glucose 6-phosphate | cytosol | 3.2.1.26 | - | -
MALT: Alpha-Glucosidase | H2O + Maltose → 2 D-glucose | cytosol | 3.2.1.20 | SEVCU028_RS10355 or WP_002439997.1 | -
S1FBFRCTSLT: Sucrose:sucrose 1F-beta-D-fructosyltransferase | 2 Sucrose ⇌ 1F-beta-D-Fructosylsucrose + D-glucose | cytosol | - | EQW00_RS04735 or SEVCU028_RS03645 | -
MALT6PH: maltose-6-phosphate hydrolase | H2O + Maltose 6-phosphate → D-Glucose 6-phosphate + D-glucose | cytosol | 3.2.1.122 | - | -